One subsystem of Enterobacter-Hormaechei (paromita98/RECONSTRUCTION-OF-GENOME-SCALE-METABOLIC-MODEL), a genome-scale metabolic model of Enterobacter hormaechei: 3 reactions and 6 genes.

1. ATP phosphohydrolase (protein-secreting), EC 7.1.2.2, 3.6.3.14
   H2O + ATP → Phosphate + H+ + ADP  (cytosol)
   Genes: NZ_CP035385_1_4827029_4828567 or NZ_CP035385_1_1049934_1051652 or NZ_CP035385_1_1360351_1361406 or NZ_CP035385_1_1562839_1564554 or NZ_CP035385_1_2576049_2574970 or NZ_CP035385_1_4838280_4839038

2. F(1)-ATPase, EC 7.1.2.2, 3.6.3.14
   Phosphate [cytosol] + ADP [cytosol] + 4 H+ [extracellular space] → H2O [cytosol] + 3 H+ [cytosol] + ATP [cytosol]
   Genes: NZ_CP035385_1_4827029_4828567

3. ATP synthase (three protons for one ATP), EC 7.1.2.2, 3.6.3.14
   H2O [cytosol] + 2 H+ [cytosol] + ATP [cytosol] → Phosphate [cytosol] + ADP [cytosol] + 3 H+ [extracellular space]
   Genes: NZ_CP035385_1_4827029_4828567

Subsystem: ATP biosynthesis